Cell wall biosynthesis in Peptostreptococcus stomatis DSM 17678
Subsystem of Peptostreptococcus_stomatis_DSM_17678 (opencobra/cobratoolbox), a genome-scale metabolic model of Peptostreptococcus stomatis DSM 17678. It holds 60 reactions and 23 genes.

- 2 H+ + CMP + Plasmenylethanolamine ⇌ CDP-ethanolamine(1-) + 1-Alkenyl-2-acylglycerol in the cytosol. R07384, encoded by g.2602.peg.289.
- N-Acetyl-beta-D-mannosaminyl-1,4-N-acetyl-D- glucosaminyldiphosphoundecaprenol + 45 CDPglycerol ⇌ 45 H+ + Prenol-45n teichoic acid + 45 CMP in the cytosol. CDP-glycerol polyglycerophosphate glycerophosphotransferase, encoded by unknown gene.
- 45 ATP + 45 D-alanine + Prenol-45n teichoic acid → 45 H2O + 45 AMP + 45 Diphosphate + Prenol-45n teichoic acid-alanine substituted in the cytosol. D-alanine-polyphosphoribitol ligase, encoded by g.2602.peg.458 and g.2602.peg.271 and g.2602.peg.683 and g.2602.peg.388.
- Prenol-45n teichoic acid-alanine substituted + Peptidoglycan polymer (n-1 subunits) ⇌ Undecaprenyl phosphate + glycerol teichoic acid (n=45), linked, D-ala substituted in the cytosol. Teichoic acid D-alanine substituted export, encoded by unknown gene.
- UDP-N-acetyl-alpha-D-glucosamine(2-) + Undecaprenyl phosphate → UMP + Undecaprenyl diphospho N-acetyl-glucosamine in the cytosol. UDP-N-acetylglucosamine:undecaprenylphosphate N-acetylglucosamine -1-phosphate transferase, encoded by unknown gene.
- H2O + 30 UDPglucose + 30 UDP-N-acetyl-D-galactosamine(2-) ⇌ 30 UMP + 30 UDP + minor teichoic acid (acetylgalactosamine glucose phosphate, n=30) in the cytosol. Minor teichoic acid synthesis (n=30), encoded by unknown gene.
- 45 UDP-N-acetyl-D-galactosamine(2-) + 45 UDP-D-glucuronate ⇌ 45 H+ + 45 UMP + 45 UDP + teichuronic acid (GlcA + GalNac, 45 repeating unit) in the cytosol. teichuronic acid n=45 unlinked GalNAc-GlcA repeated, encoded by unknown genes and (g.2602.peg.1259 or g.2602.peg.1653) and unknown genes.
- Undecaprenyl phosphate + UDP-N-acetylmuramoyl-L-alanyl-gamma-D-glutamyl-L-lysyl-D-alanyl-D-alanine → UMP + Undecaprenyl-diphospho-N-acetylmuramoyl-L-alanyl-gamma-D-glutamyl-L-lysyl-D-alanyl-D-alanine in the cytosol. phospho-N-acetylmuramoyl-pentapeptide-transferase (gamma-glutamate) (EC 2.7.8.13), encoded by g.2602.peg.289.
- UDP-N-acetyl-alpha-D-glucosamine(2-) + Undecaprenyl-diphospho-N-acetylmuramoyl-L-alanyl-gamma-D-glutamyl-L-lysyl-D-alanyl-D-alanine → H+ + UDP + Undecaprenyl-diphospho-N-acetylmuramoyl-(N-acetylglucosamine)-L-alanyl-gamma-D-glutamyl-L-lysyl-D-alanyl-D-alanine in the cytosol. UDP-N-acetylglucosamine-N-acetylmuramyl-(pentapeptide)pyrophosphoryl-undecaprenol N-acetylglucosamine transferase (EC 2.4.1.227), encoded by g.2602.peg.935.
- Undecaprenyl phosphate + UDP-N-acetylmuramoyl-L-alanyl-D-glutamyl-meso-2,6-diaminopimeloyl-D-alanyl-D-alanine → UMP + Undecaprenyl-diphospho-N-acetylmuramoyl-L-alanyl-D-glutamyl-meso-2,6-diaminopimeloyl-D-alanyl-D-alanine in the cytosol. phospho-N-acetylmuramoyl-pentapeptide-transferase (meso-2,6-diaminopimelate) (EC 2.7.8.13), encoded by g.2602.peg.289.
- UDP-N-acetyl-alpha-D-glucosamine(2-) + Undecaprenyl-diphospho-N-acetylmuramoyl-L-alanyl-D-glutamyl-meso-2,6-diaminopimeloyl-D-alanyl-D-alanine → H+ + UDP + Undecaprenyl-diphospho-N-acetylmuramoyl-(N-acetylglucosamine)-L-ala-D-glu-meso-2,6-diaminopimeloyl-D-ala-D-ala in the cytosol. UDP-N-acetylglucosamine-N-acetylmuramyl-(pentapeptide)pyrophosphoryl-undecaprenol N-acetylglucosamine transferase (EC 2.4.1.227), encoded by g.2602.peg.935.
- H+ + Undecaprenyl-diphospho-N-acetylmuramoyl-(N-acetylglucosamine)-L-ala-D-glu-meso-2,6-diaminopimeloyl-D-ala-D-ala + Peptidoglycan polymer (n-1 subunits) → CO2 + Undecaprenyl diphosphate + Peptidoglycan polymer (n subunits) in the cytosol. Peptidoglycan subunit synthesis, encoded by g.2602.peg.1508 or g.2602.peg.1272.
- H2O + Undecaprenyl diphosphate → H+ + phosphate + Undecaprenyl phosphate in the cytosol. undecaprenyl-diphosphatase, encoded by g.2602.peg.723.
- Peptidoglycan polymer (n-1 subunits) + Prenol-45n teichoic acid-glucose substituted ⇌ Undecaprenyl phosphate + glycerol teichoic acid (n=45), linked, glucose substituted in the cytosol. Teichoic acid glucose substituted export, encoded by unknown gene.
- Prenol-45n teichoic acid + Peptidoglycan polymer (n-1 subunits) ⇌ Undecaprenyl phosphate + glycerol teichoic acid (n=45), linked, unsubstituted in the cytosol. Teichoic acid unsubstituted export, encoded by unknown gene.
- 45 UDPglucose + Prenol-45n teichoic acid ⇌ 45 H+ + 45 UDP + Prenol-45n teichoic acid-glucose substituted in the cytosol. Polyglycerol-phosphate alpha-glucosyltransferase, encoded by unknown gene.
- Ethanolamine → Ammonium + acetaldehyde in the cytosol. Ethanolamine ammonia-lyase (EC 4.3.1.7), encoded by g.2602.peg.552.
- Acetyl-CoA + D-Glucosamine 1-phosphate → H+ + CoA + N-Acetyl-D-glucosamine 1-phosphate in the cytosol. glucosamine-1-phosphate N-acetyltransferase (EC 2.3.1.157, 2.3.1.4), encoded by 596315.3.peg.1063.
- fa6coa,Iso-C16:0 CoA Isohexadecanoyl-CoA + Glycerol 3-phosphate ⇌ CoA + 1-hexadecanoyl-sn-glycerol 3-phosphate in the cytosol. Hexadecanoyl(palmitoyl)-glycerol-3-phosphate O-acyltransferase, encoded by g.2602.peg.736 and g.2602.peg.345.
- UDPglucose + 1,2-Diisoheptadecanoyl-sn-glycerol ⇌ H+ + UDP + Monoglucosyl-1,2 diisoheptadecanoylglycerol in the cytosol. isoheptadecanoyl-UDP-glucosyltransferase (monoglucosyl), encoded by g.2602.peg.378.
- UDPglucose + Monoglucosyl-1,2 diisoheptadecanoylglycerol ⇌ H+ + UDP + Diglucosyl-1,2 diisoheptadecanoylglycerol in the cytosol. isoheptadecanoyl-UDP-glucosyltransferase (diglucosyl), encoded by g.2602.peg.378.
- 24 CDPglycerol + Diglucosyl-1,2 diisoheptadecanoylglycerol ⇌ 24 H+ + 24 CMP + Isoheptadecanoyllipoteichoic acid (n=24), linked, unsubstituted in the cytosol. isoheptadecanoyl-lipoteichoic acid synthesis (n=24), linked, unsubstituted, encoded by unknown gene.
- 24 UDPglucose + Isoheptadecanoyllipoteichoic acid (n=24), linked, unsubstituted ⇌ 24 H+ + 24 UDP + Isoheptadecanoyllipoteichoic acid (n=24), linked, glucose substituted in the cytosol. Isoheptadecanoyl-lipoteichoic acid synthesis n=24 linked glucose substituted, encoded by unknown gene.
- 24 ATP + 24 D-alanine + Isoheptadecanoyllipoteichoic acid (n=24), linked, unsubstituted → 24 H2O + 24 AMP + 24 Diphosphate + Isoheptadecanoyllipoteichoic acid (n=24), linked, D-alanine substituted in the cytosol. Isoheptadecanoyl-lipoteichoic acid synthesis n=24 unlinked D-alanine substituted, encoded by g.2602.peg.271.
- 24 UDP-N-acetyl-alpha-D-glucosamine(2-) + Isoheptadecanoyllipoteichoic acid (n=24), linked, unsubstituted ⇌ 24 H+ + 24 UDP + Isoheptadecanoyllipoteichoic acid (n=24), linked, N-acetyl-D-glucosamine in the cytosol. isoheptadecanoyl-lipoteichoic acid synthesis (n=24), linked, N-acetylglucosamine substituted, encoded by unknown gene.
- UDPglucose + 1,2-Diisopentadecanoyl-sn-glycerol ⇌ H+ + UDP + Monoglucosyl-1,2 diisopentadecanoylglycerol in the cytosol. isopentadecanoyl-UDP-glucosyltransferase (monoglucosyl), encoded by g.2602.peg.378.
- UDPglucose + Monoglucosyl-1,2 diisopentadecanoylglycerol ⇌ H+ + UDP + Diglucosyl-1,2 diisopentadecanoylglycerol in the cytosol. isopentadecanoyl-UDP-glucosyltransferase (diglucosyl), encoded by g.2602.peg.378.
- UDPglucose + 1,2-Diisotetradecanoyl-sn-glycerol ⇌ H+ + UDP + Monoglucosyl-1,2 diisotetradecanoylglycerol in the cytosol. isotetradecanoyl-UDP-glucosyltransferase (monoglucosyl), encoded by g.2602.peg.378.
- UDPglucose + Monoglucosyl-1,2 diisotetradecanoylglycerol ⇌ H+ + UDP + Diglucosyl-1,2 diisotetradecanoylglycerol in the cytosol. isotetradecanoyl-UDP-glucosyltransferase (diglucosyl), encoded by g.2602.peg.378.
- UDPglucose + 1,2-Diisohexadecanoyl-sn-glycerol ⇌ H+ + UDP + Monoglucosyl-1,2 diisohexadecanoylglycerol in the cytosol. isohexadecanoyl-UDP-glucosyltransferase (monoglucosyl), encoded by g.2602.peg.378.
- UDPglucose + Monoglucosyl-1,2 diisohexadecanoylglycerol ⇌ H+ + UDP + Diglucosyl-1,2 diisohexadecanoylglycerol in the cytosol. isohexadecanoyl-UDP-glucosyltransferase (diglucosyl), encoded by g.2602.peg.378.
- UDPglucose + 1,2-Diacyl-sn-glycerol (ditetradecanoyl, n-C14:0) ⇌ H+ + UDP + Monoglucosyl-1,2 dimyristoylglycerol in the cytosol. Myristoyl-UDP-glucosyltransferase monoglucosyl, encoded by g.2602.peg.378.
- UDPglucose + Monoglucosyl-1,2 dimyristoylglycerol ⇌ H+ + UDP + Diglucosyl-1,2 dimyristoylglycerol in the cytosol. Myristoyl-UDP-glucosyltransferase diglucosyl, encoded by g.2602.peg.378.
- D-Glucosamine 1-phosphate ⇌ D-Glucosamine 6-phosphate in the cytosol. phosphoglucosamine mutase (EC 5.4.2.10), encoded by 596315.3.peg.794.
- UDPglucose + 1,2-Diacyl-sn-glycerol (dihexadecanoyl, n-C16:0) ⇌ H+ + UDP + Monoglucosyl-1,2 dipalmitoylglycerol in the cytosol. Palmitoyl-UDP-glucosyltransferase monoglucosyl, encoded by g.2602.peg.378.
- UDPglucose + Monoglucosyl-1,2 dipalmitoylglycerol ⇌ H+ + UDP + Diglucosyl-1,2 dipalmitoylglycerol in the cytosol. Palmitoyl-UDP-glucosyltransferase diglucosyl, encoded by g.2602.peg.378.
- Stearoyl-CoA (n-C18:0CoA) + Glycerol 3-phosphate → CoA + 1-octadecanoyl-sn-glycerol 3-phosphate in the cytosol. Stearoyl-glycerol-3-phosphate O-acyltransferase, encoded by g.2602.peg.736 and g.2602.peg.345.
- 1,2-Diacyl-sn-glycerol (dioctadecanoyl, n-C18:0) + UDPglucose → H+ + UDP + Monoglucosyl-1,2 distearoylglycerol in the cytosol. Stearoyl-UDP-glucosyltransferase monoglucosyl, encoded by g.2602.peg.378.
- UDPglucose + Monoglucosyl-1,2 distearoylglycerol → H+ + UDP + Diglucosyl-1,2 distearoylglycerol in the cytosol. Stearoyl-UDP-glucosyltransferase diglucosyl, encoded by g.2602.peg.378.
- 24 CDPglycerol + Diglucosyl-1,2 distearoylglycerol ⇌ 24 H+ + 24 CMP + Stearoyllipoteichoic acid (n=24), linked, unsubstituted in the cytosol. stearoyl-lipoteichoic acid synthesis (n=24), linked, unsubstituted, encoded by unknown gene.
- 24 UDPglucose + Stearoyllipoteichoic acid (n=24), linked, unsubstituted ⇌ 24 H+ + 24 UDP + Stearoyllipoteichoic acid (n=24), linked, glucose substituted in the cytosol. Stearoyl-lipoteichoic acsd synthesis n=24 linked glucose substituted, encoded by unknown gene.
- 24 ATP + 24 D-alanine + Stearoyllipoteichoic acid (n=24), linked, unsubstituted → 24 H2O + 24 AMP + 24 Diphosphate + Stearoyllipoteichoic acid (n=24), linked, D-alanine substituted in the cytosol. Stearoyl-lipoteichoic acid synthesis n=24 unlinked D-alanine substituted, encoded by g.2602.peg.271.
- 24 UDP-N-acetyl-alpha-D-glucosamine(2-) + Stearoyllipoteichoic acid (n=24), linked, unsubstituted ⇌ 24 H+ + 24 UDP + Stearoyllipoteichoic acid (n=24), linked, N-acetyl-D-glucosamine in the cytosol. stearoyl-lipoteichoic acid synthesis (n=24), linked, N-acetylglucosamine substituted, encoded by unknown gene.
- Tetradecanoyl-CoA (n-C14:0CoA) + Glycerol 3-phosphate ⇌ CoA + 1-tetradecanoyl-sn-glycerol 3-phosphate in the cytosol. Tetradecanoyl-CoA(myristoyl)-glycerol-3-phosphate O-acyltransferase, encoded by g.2602.peg.736 and g.2602.peg.345.
- Diglucosyl-1,2 dianteisoheptadecanoylglycerol + 24 CDPglycerol ⇌ 24 H+ + 24 CMP + Anteisoheptadecanoyllipoteichoic acid (n=24), linked, unsubstituted in the cytosol. anteisoheptadecanoyl-lipoteichoic acid synthesis (n=24), linked, unsubstituted, encoded by unknown gene.
- 24 UDPglucose + Anteisoheptadecanoyllipoteichoic acid (n=24), linked, unsubstituted ⇌ 24 H+ + 24 UDP + Anteisoheptadecanoyllipoteichoic acid (n=24), linked, glucose substituted in the cytosol. Anteisoheptadecanoyl-lipoteichoic acid synthesis n=24 linked glucose substituted, encoded by unknown gene.
- 24 ATP + 24 D-alanine + Anteisoheptadecanoyllipoteichoic acid (n=24), linked, unsubstituted → 24 H2O + 24 AMP + 24 Diphosphate + Anteisoheptadecanoyllipoteichoic acid (n=24), linked, D-alanine substituted in the cytosol. Anteisoheptadecanoyl-lipoteichoic acid synthesis n=24 unlinked D-alanine substituted, encoded by g.2602.peg.271.
- 24 UDP-N-acetyl-alpha-D-glucosamine(2-) + Anteisoheptadecanoyllipoteichoic acid (n=24), linked, unsubstituted ⇌ 24 H+ + 24 UDP + Anteisoheptadecanoyllipoteichoic acid (n=24), linked, N-acetyl-D-glucosamine in the cytosol. anteisoheptadecanoyl-lipoteichoic acid synthesis (n=24), linked, N-acetylglucosamine substituted, encoded by unknown gene.
- 24 ATP + 24 D-alanine + Myristoyllipoteichoic acid (n=24), linked, unsubstituted → 24 H2O + 24 AMP + 24 Diphosphate + Myristoyllipoteichoic acid (n=24), linked, D-alanine substituted in the cytosol. Myristoyl-lipoteichoic acid synthesis n=24 unlinked D-alanine substituted, encoded by g.2602.peg.271.
- 24 ATP + 24 D-alanine + Palmitoyllipoteichoic acid (n=24), linked, unsubstituted → 24 H2O + 24 AMP + 24 Diphosphate + Palmitoyllipoteichoic acid (n=24), linked, D-alanine substituted in the cytosol. Palmitoyl-lipoteichoic acid synthesis n=24 unlinked D-alanine substituted, encoded by g.2602.peg.271.
- 24 ATP + 24 D-alanine + Anteisopentadecanoyllipoteichoic acid (n=24), linked, unsubstituted → 24 H2O + 24 AMP + 24 Diphosphate + Anteisopentadecanoyllipoteichoic acid (n=24), linked, D-alanine substituted in the cytosol. Anteisopentadecanoyl-lipoteichoic acid synthesis n=24 unlinked D-alanine substituted, encoded by g.2602.peg.271.
- 24 ATP + 24 D-alanine + Isotetradecanoyllipoteichoic acid (n=24), linked, unsubstituted → 24 H2O + 24 AMP + 24 Diphosphate + Isotetradecanoyllipoteichoic acid (n=24), linked, D-alanine substituted in the cytosol. Isotetradecanoyl-lipoteichoic acid synthesis n=24 unlinked D-alanine substituted, encoded by g.2602.peg.271.
- 24 ATP + 24 D-alanine + Isopentadecanoyllipoteichoic acid (n=24), linked, unsubstituted → 24 H2O + 24 AMP + 24 Diphosphate + Isopentadecanoyllipoteichoic acid (n=24), linked, D-alanine substituted in the cytosol. Isopentadecanoyl-lipoteichoic acid synthesis n=24 unlinked D-alanine substituted, encoded by g.2602.peg.271.
- 24 ATP + 24 D-alanine + Isohexadecanoyllipoteichoic acid (n=24), linked, unsubstituted → 24 H2O + 24 AMP + 24 Diphosphate + Isohexadecanoyllipoteichoic acid (n=24), linked, D-alanine substituted in the cytosol. Isohexadecanoyl-lipoteichoic acid synthesis n=24 unlinked D-alanine substituted, encoded by g.2602.peg.271.
- H+ + NADPH + UDP-N-acetyl-3-O-(1-carboxyvinyl)-D-glucosamine → NADP+ + UDP-N-acetylmuramate in the cytosol. UDP-N-acetylenolpyruvoylglucosamine reductase (EC 1.3.1.98), encoded by g.2602.peg.563.
- ATP + L-alanine + UDP-N-acetylmuramate → H+ + ADP + phosphate + UDP-N-acetylmuramoyl-L-alanine in the cytosol. UDP-N-acetylmuramoyl-L-alanine synthetase (EC 6.3.2.8), encoded by g.2602.peg.84.
- ATP + D-Glutamate + UDP-N-acetylmuramoyl-L-alanine → H+ + ADP + phosphate + UDP-N-acetylmuramoyl-L-alanyl-D-glutamate in the cytosol. UDP-N-acetylmuramoyl-L-alanyl-D-glutamate synthetase (EC 6.3.2.9), encoded by g.2602.peg.224.
- ATP + meso-2,6-Diaminoheptanedioate + UDP-N-acetylmuramoyl-L-alanyl-D-glutamate → H+ + ADP + phosphate + UDP-N-acetylmuramoyl-L-alanyl-D-gamma-glutamyl-meso-2,6-diaminopimelate in the cytosol. UDP-N-acetylmuramoyl-L-alanyl-D-glutamyl-meso-2,6-diaminopimelate synthetase (EC 6.3.2.13), encoded by g.2602.peg.332.
- ATP + D-Alanyl-D-alanine + UDP-N-acetylmuramoyl-L-alanyl-D-gamma-glutamyl-meso-2,6-diaminopimelate → H+ + ADP + phosphate + UDP-N-acetylmuramoyl-L-alanyl-D-glutamyl-meso-2,6-diaminopimeloyl-D-alanyl-D-alanine in the cytosol. UDP-N-acetylmuramoyl-L-alanyl-D-glutamyl-meso-2,6-diaminopimeloyl-D-alanyl-D-alanine synthetase (EC 6.3.2.10), encoded by g.2602.peg.439.
- 8 Isopentenyl diphosphate + Farnesyl diphosphate → 8 Diphosphate + Undecaprenyl diphosphate in the cytosol. Undecaprenyl diphosphate synthase (EC 2.5.1, 2.5.1.31, 2.5.1.), encoded by g.2602.peg.605.

Genes: g.2602.peg.458, g.2602.peg.271, g.2602.peg.683, g.2602.peg.388, g.2602.peg.289, g.2602.peg.552, 596315.3.peg.1063, g.2602.peg.736, g.2602.peg.345, g.2602.peg.378, g.2602.peg.1508, g.2602.peg.1272, 596315.3.peg.794, g.2602.peg.1259, g.2602.peg.1653, g.2602.peg.332, g.2602.peg.935, g.2602.peg.224, g.2602.peg.84, g.2602.peg.563, g.2602.peg.723, g.2602.peg.605, g.2602.peg.439